One subsystem of 1496.5994.PATRIC.KEGGprot.bhi (csbl/cdifficile_diet_interactions), a genome-scale metabolic model of an organism or community that the file does not name: 22 reactions and 16 genes.
The model file names no subsystems; reactions are grouped by the subsystem or pathway that their identifiers have in BiGG, VMH, KEGG or MetaCyc, so a group may be only a fragment of its pathway.
Gene identifiers with a prefix, such as dwd:DSCW_59060, appear to be sequence matches in KEGG and can belong to other species.

1. 3-Oxo-Dodecanoyl-[Acyl-Carrier Protein] Reductase, EC 1.1.1.100, 2.3.1.85, 2.3.1.86
   D-3-Hydroxydodecanoyl-[acp] + NADP <-> 3-oxododecanoyl-acp + NADPH  (cytosol)
   Genes: dwd:DSCW_59060 or cdf:CD630_25770 or bhy:BHWA1_00910 or cdf:CD630_11820 or dwd:DSCW_59070

2. 3-oxo-dodecanoyl-[acyl-carrier protein] synthase, EC 2.3.1.179, 2.3.1.180, 2.3.1.41
   Decanoyl-ACP + Malonyl-acyl-carrierprotein- <-> CO2 + 3-oxododecanoyl-acp + ACP  (cytosol)
   Genes: cdf:CD630_11840

3. 3-oxo-hexanoyl-[acyl-carrier protein] synthase, EC 2.3.1.179, 2.3.1.180, 2.3.1.41
   Butyryl-ACP + Malonyl-acyl-carrierprotein- <-> ACP + CO2 + 3-Oxohexanoyl-[acp]  (cytosol)
   Genes: cdf:CD630_11840

4. 3-Hydroxyhexanoyl-[Acyl-Carrier Protein] Reductase, EC 1.1.1.100, 2.3.1.85, 2.3.1.86
   D-3-Hydroxyhexanoyl-[acp] + NADP <-> 3-Oxohexanoyl-[acp] + NADPH  (cytosol)
   Genes: dwd:DSCW_59060 or cdf:CD630_25770 or bhy:BHWA1_00910 or cdf:CD630_11820 or dwd:DSCW_59070

5. 3-oxo-decanoyl-[acyl-carrier protein] synthase, EC 2.3.1.179, 2.3.1.180, 2.3.1.41
   Octanoyl-ACP + Malonyl-acyl-carrierprotein- <-> 3-oxodecanoyl-acp + CO2 + ACP  (cytosol)
   Genes: cdf:CD630_11840

6. Beta-Ketoacyl-Acp Synthetase, EC 2.3.1.179, 2.3.1.180, 2.3.1.41
   Dodecanoyl-ACP + Malonyl-acyl-carrierprotein- <-> CO2 + 3-oxotetradecanoyl-acp + ACP  (cytosol)
   Genes: cdf:CD630_11840

7. 3-Oxo-Meristoyl-[Acyl-Carrier Protein] Reductase, EC 1.1.1.100, 2.3.1.85, 2.3.1.86
   HMA + NADP <-> 3-oxotetradecanoyl-acp + NADPH  (cytosol)
   Genes: dwd:DSCW_59060 or cdf:CD630_25770 or bhy:BHWA1_00910 or cdf:CD630_11820 or dwd:DSCW_59070

8. 3-oxo-octanoyl-[acyl-carrier protein] synthase, EC 2.3.1.179, 2.3.1.180, 2.3.1.41
   Hexanoyl-ACP + H+ + Malonyl-acyl-carrierprotein- <-> 3-oxooctanoyl-acp + CO2 + ACP  (cytosol)
   Genes: cdf:CD630_11840

9. Acetoacetyl-[Acyl-Carrier Protein] Synthase, EC 2.3.1.179, 2.3.1.180, 2.3.1.41
   Acetyl-ACP + Malonyl-acyl-carrierprotein- <-> Acetoacetyl-ACP + CO2 + ACP  (cytosol)
   Genes: cdf:CD630_11840

10. 3-Oxoacyl-[Acyl-Carrier-Protein] Synthase Homolog, EC 2.3.1.-, 2.3.1.179, 2.3.1.41
   hexadecanoyl-acp + H+ + Malonyl-acyl-carrierprotein- <-> 3-Oxostearoyl-[acp] + CO2 + ACP  (cytosol)
   Genes: cdf:CD630_11840

11. ACCOACr, EC 6.4.1.2
   ATP + Acetyl-CoA + H2CO3 -> Malonyl-CoA + ADP + Phosphate + H+  (cytosol)
   Genes: cdf:CD630_19370 or cdf:CD630_19360 or cdf:CD630_19390 or cdf:CD630_19380

12. Acyl-Coenzyme A Ligase, EC 6.2.1.3
   Palmitate + ATP + CoA -> Palmitoyl-CoA + PPi + AMP + H+  (cytosol)
   Genes: csr:Cspa_c50310 or cdy:F3K33_18190 or bgm:CAL15_20670 or ipo:Ilyop_2170

13. Trans Dodec-2-Enoyl-[Acp] Reductase, EC 1.3.1.9, 2.3.1.86
   NAD + Dodecanoyl-ACP <-> (2E)-Dodecenoyl-[acp] + NADH + 2 H+  (cytosol)
   Genes: cdf:CD630_11800

14. Fatty-Acid Synthase, EC 2.3.1.85, 2.3.1.86, 4.2.1.58
   D-3-Hydroxydodecanoyl-[acp] <-> H2O + (2E)-Dodecenoyl-[acp]  (cytosol)
   Genes: cdf:CD630_01280

15. Trans Oct-2-Enoyl-[Acp] Reductase, EC 1.3.1.9, 2.3.1.86
   NAD + Octanoyl-ACP <-> (2E)-Octenoyl-[acp] + NADH + H+  (cytosol)
   Genes: cdf:CD630_11800

16. Fatty-Acid Synthase, EC 2.3.1.85, 2.3.1.86, 4.2.1.58
   (R)-3-Hydroxyoctanoyl-[acyl-carrier protein] <-> H2O + (2E)-Octenoyl-[acp]  (cytosol)
   Genes: cdf:CD630_01280

17. Trans Hex-2-Enoyl-[Acp]-Reductase, EC 1.3.1.9, 2.3.1.86
   NAD + Hexanoyl-ACP <-> (2E)-Hexenoyl-[acp] + NADH + H+  (cytosol)
   Genes: cdf:CD630_11800

18. Fatty-Acid Synthase, EC 2.3.1.85, 2.3.1.86, 4.2.1.58
   D-3-Hydroxyhexanoyl-[acp] <-> H2O + (2E)-Hexenoyl-[acp]  (cytosol)
   Genes: cdf:CD630_01280

19. Fatty-Acid Synthase, EC 2.3.1.85, 2.3.1.86, 4.2.1.58
   (R)-3-Hydroxydecanoyl-[acyl-carrier protein] <-> (2E)-Decenoyl-[acp] + H2O + H+  (cytosol)
   Genes: cdf:CD630_01280

20. Crotonoyl-[Acyl-Carrier-Protein] Hydratase, EC 4.2.1.58
   (R)-3-Hydroxybutanoyl-[acyl-carrier protein] <-> But-2-enoyl-[acyl-carrier protein] + H2O  (cytosol)
   Genes: cdf:CD630_01280

21. Fatty-Acid Synthase, EC 2.3.1.85, 2.3.1.86, 4.2.1.59
   HMA <-> (2E)-Tetradecenoyl-[acp] + H2O  (cytosol)
   Genes: cdf:CD630_01280

22. Fatty-Acid Synthase, EC 2.3.1.85, 2.3.1.86, 4.2.1.61
   R-3-hydroxypalmitoyl-acyl-carrierprotein- + 2 H+ <-> (2E)-Hexadecenoyl-[acp] + H2O  (cytosol)
   Genes: cdf:CD630_01280

Subsystem: Fatty acid biosynthesis